A KEGG organism pathway
Organism: Hymenobacter cellulosilyticus (Prokaryotes > Bacteria > Bacteroidota > Hymenobacter) (part 2 of 2)
Projected from a reference pathway through KEGG orthologs, so not all of it need apply to this organism.

[Further reactions]
Acyl-carrier protein + Malonyl-CoA <=> Malonyl-[acyl-carrier protein]. Malonyl-CoA + Acyl-carrier protein <=> CoA + Malonyl-[acyl-carrier protein] (R01626, EC 2.3.1.39). Catalysed by [acyl-carrier-protein] S-malonyltransferase: fabD (MUN79_13425).
Acetyl-CoA <=> Malonyl-CoA. ATP + Acetyl-CoA + HCO3- <=> ADP + Orthophosphate + Malonyl-CoA (R00742, EC 6.4.1.2). Catalysed by acetyl-CoA carboxylase, biotin carboxylase subunit: accC (MUN79_17480), accC (MUN79_19440); acetyl-CoA carboxylase carboxyl transferase subunit alpha: MUN79_21155; acetyl-CoA carboxylase carboxyl transferase subunit beta: accD (MUN79_27390).
cis-beta-D-Glucosyl-2-hydroxycinnamate <=> cis-2-Hydroxycinnamate. cis-beta-D-Glucosyl-2-hydroxycinnamate + H2O <=> cis-2-Hydroxycinnamate + D-Glucose (R04998, EC 3.2.1.21). Catalysed by beta-glucosidase: MUN79_03960, MUN79_09680, bglX (MUN79_09735), MUN79_09800.
Acetaldehyde <=> Acetate. Acetaldehyde + NADP+ + H2O <=> Acetate + NADPH + H+ (R00711, EC 1.2.1.-). Catalysed by aldehyde dehydrogenase: MUN79_10400.
Malonyl-CoA <=> Dodecanoyl-[acyl-carrier protein]. Malonyl-CoA + Acetyl-CoA <=> Dodecanoyl-[acyl-carrier protein] (R11671). Catalysed by 3-oxoacyl-[acyl-carrier protein] reductase: MUN79_06125, fabG (MUN79_12870), MUN79_16750, MUN79_25485; enoyl-[acyl-carrier protein] reductase I: MUN79_11725; [acyl-carrier-protein] S-malonyltransferase: fabD.
L-Aspartate <=> Oxaloacetate. L-Aspartate + 2-Oxoglutarate <=> Oxaloacetate + L-Glutamate (R00355, EC 2.6.1.1). Catalysed by aspartate aminotransferase: MUN79_09380, MUN79_12760, MUN79_22465, MUN79_24330.
Oxaloacetate <=> Phosphoenolpyruvate. ATP + Oxaloacetate <=> ADP + Phosphoenolpyruvate + CO2 (R00341, EC 4.1.1.49). Catalysed by phosphoenolpyruvate carboxykinase (ATP): pckA (MUN79_21100).
Pyruvate <=> Acetyl-CoA. Pyruvate + CoA + NAD+ <=> Acetyl-CoA + CO2 + NADH + H+ (R00209, EC 1.2.1.104). Catalysed by dihydrolipoyl dehydrogenase: lpdA.
L-Tyrosine <=> 3,4-Dihydroxy-L-phenylalanine. L-Tyrosine + Oxygen <=> 3,4-Dihydroxy-L-phenylalanine + H2O (R00731, EC 1.14.18.1). Catalysed by tyrosinase: MUN79_26180.
L-Tyrosine <=> 3-(4-Hydroxyphenyl)pyruvate. L-Tyrosine + 2-Oxoglutarate <=> 3-(4-Hydroxyphenyl)pyruvate + L-Glutamate (R00734, EC 2.6.1.1, 2.6.1.9). Catalysed by aspartate aminotransferase: MUN79_09380, MUN79_12760, MUN79_22465, MUN79_24330; histidinol-phosphate aminotransferase: hisC.
Tyramine <=> Dopamine. Tyramine + Oxygen + NADH + H+ <=> Dopamine + NAD+ + H2O (R02383, EC 1.14.18.1). Catalysed by tyrosinase: MUN79_26180.
Hydroxyspheroidene <=> Hydroxyspheroidenone. Hydroxyspheroidene + 2 Oxygen + 4 Reduced ferredoxin + 4 H+ <=> Hydroxyspheroidenone + 3 H2O + 4 Oxidized ferredoxin (R07538, EC 1.14.15.9). Catalysed by spheroidene monooxygenase: MUN79_20765.
Spheroidene <=> Spheroidenone. Spheroidene + 2 Oxygen + 4 Reduced ferredoxin + 4 H+ <=> Spheroidenone + 3 H2O + 4 Oxidized ferredoxin (R07537, EC 1.14.15.9). Catalysed by spheroidene monooxygenase: MUN79_20765.
Dimethylallyl diphosphate <=> tRNA containing 6-isopentenyladenosine. Dimethylallyl diphosphate + tRNA adenine <=> Diphosphate + tRNA containing 6-isopentenyladenosine (R01122, EC 2.5.1.75). Catalysed by tRNA dimethylallyltransferase: miaA (MUN79_22655).
Dimethylallyl diphosphate <=> 1-Hydroxy-2-methyl-2-butenyl 4-diphosphate. Dimethylallyl diphosphate + 2 Oxidized ferredoxin + H2O <=> 1-Hydroxy-2-methyl-2-butenyl 4-diphosphate + 2 Reduced ferredoxin + 2 H+ (R08210, EC 1.17.7.4). Catalysed by 4-hydroxy-3-methylbut-2-en-1-yl diphosphate reductase: MUN79_02865, MUN79_10230, MUN79_13250.
Menaquinone <=> Menaquinol. Menaquinone + H+ + NADH <=> Menaquinol + NAD+ (R02964, EC 1.6.5.2). Catalysed by NAD(P)H dehydrogenase (quinone): wrbA (MUN79_00760); NAD(P)H dehydrogenase (quinone): MUN79_00695, MUN79_20365, MUN79_23690, MUN79_28530.
Phylloquinol <=> Phylloquinone. Phylloquinone + NADH + H+ <=> Phylloquinol + NAD+ (R03816, EC 1.6.5.2). Catalysed by NAD(P)H dehydrogenase (quinone): wrbA; NAD(P)H dehydrogenase (quinone): MUN79_00695, MUN79_20365, MUN79_23690, MUN79_28530.
2-Oxoglutarate <=> Succinyl-CoA. 2-Oxoglutarate + CoA + NAD+ <=> Succinyl-CoA + CO2 + NADH + H+ (R08549, EC 1.2.1.105). Catalysed by 2-oxoglutarate dehydrogenase E1 component: MUN79_02545; dihydrolipoyl dehydrogenase: lpdA; 2-oxoglutarate dehydrogenase E2 component (dihydrolipoamide succinyltransferase): MUN79_18310.
L-Glutamate <=> 2-Oxoglutarate. 2 L-Glutamate + NADP+ <=> L-Glutamine + 2-Oxoglutarate + NADPH + H+ (R00114, EC 1.4.1.13). Catalysed by glutamate synthase (NADPH) large chain: gltB (MUN79_27695); glutamate synthase (NADPH) small chain: MUN79_27700.
N-Acetyl-L-glutamate <=> N-Acetyl-L-glutamate 5-phosphate. ATP + N-Acetyl-L-glutamate <=> ADP + N-Acetyl-L-glutamate 5-phosphate (R02649, EC 2.7.2.8). Catalysed by acetylglutamate kinase: argB (MUN79_09900).
Uroporphyrinogen I <=> Coproporphyrinogen I. Uroporphyrinogen I <=> Coproporphyrinogen I + 4 CO2 (R04972, EC 4.1.1.37). Catalysed by uroporphyrinogen decarboxylase: hemE.
Coproporphyrinogen III <=> Coproporphyrin III. Coproporphyrinogen III + 3 Oxygen <=> Coproporphyrin III + 3 Hydrogen peroxide (R04178, EC 1.3.3.15). Catalysed by protoporphyrinogen/coproporphyrinogen III oxidase: hemG.
Heme <=> Heme O. Heme + H2O + trans,trans-Farnesyl diphosphate <=> Heme O + Diphosphate (R07411, EC 2.5.1.141). Catalysed by heme o synthase: cyoE (MUN79_26245).
Heme O <=> Heme A. Heme O + H2O + 2 Acceptor <=> Heme A + 2 Reduced acceptor (R07412, EC 1.17.99.9). Catalysed by heme a synthase: MUN79_26250.
3-Phospho-D-glycerate <=> 3-Phospho-D-glyceroyl phosphate. ATP + 3-Phospho-D-glycerate <=> ADP + 3-Phospho-D-glyceroyl phosphate (R01512, EC 2.7.2.3). Catalysed by phosphoglycerate kinase: MUN79_14070.
3-Phospho-D-glycerate <=> 3-Phosphonooxypyruvate. 3-Phospho-D-glycerate + NAD+ <=> 3-Phosphonooxypyruvate + NADH + H+ (R01513, EC 1.1.1.95). Catalysed by D-3-phosphoglycerate dehydrogenase / 2-oxoglutarate reductase: MUN79_17540, serA (MUN79_25745).
L-Serine <=> Pyruvate. L-Serine <=> Pyruvate + Ammonia (R00220, EC 4.3.1.17). Catalysed by L-serine dehydratase: sdaAA (MUN79_07330), sdaAB (MUN79_20355).
O-Phospho-L-serine <=> 3-Phosphonooxypyruvate. O-Phospho-L-serine + 2-Oxoglutarate <=> 3-Phosphonooxypyruvate + L-Glutamate (R04173, EC 2.6.1.52). Catalysed by phosphoserine aminotransferase: MUN79_18185.
L-Cystathionine <=> L-Homocysteine. L-Cystathionine + H2O <=> L-Homocysteine + Ammonia + Pyruvate (R01286, EC 4.4.1.13). Catalysed by cysteine-S-conjugate beta-lyase: MUN79_27425.
2-(2'-Methylthio)ethylmalic acid <=> 3-(2'-Methylthio)ethylmalic acid (R08620, EC 4.2.1.170). Catalysed by 3-isopropylmalate/(R)-2-methylmalate dehydratase large subunit: leuC.
2-Oxo-5-methylthiopentanoic acid <=> Homomethionine. 2-Oxo-5-methylthiopentanoic acid + L-Amino acid <=> Homomethionine + 2-Oxo acid (R08622, EC 2.6.1.-). Catalysed by branched-chain amino acid aminotransferase: MUN79_27570.
2-Phospho-D-glycerate <=> 3-Phospho-D-glycerate (R01518, EC 5.4.2.12). Catalysed by 2,3-bisphosphoglycerate-independent phosphoglycerate mutase: gpmI (MUN79_04625).
Ammonia <=> L-Glutamine. L-Glutamine + H2O <=> L-Glutamate + Ammonia (R00256, EC 3.5.1.2, 6.3.5.5). Catalysed by carbamoyl-phosphate synthase large subunit: carB; carbamoyl-phosphate synthase small subunit: carA; phosphoribosylformylglycinamidine synthase subunit PurQ / glutaminase: MUN79_02035.
L-Proline <=> (S)-1-Pyrroline-5-carboxylate. L-Proline + NAD+ <=> (S)-1-Pyrroline-5-carboxylate + NADH + H+ (R01248, EC 1.5.1.2). Catalysed by pyrroline-5-carboxylate reductase: proC (MUN79_02535).
L-Proline <=> (S)-1-Pyrroline-5-carboxylate. L-Proline + NADP+ <=> (S)-1-Pyrroline-5-carboxylate + NADPH + H+ (R01251, EC 1.5.1.2). Catalysed by pyrroline-5-carboxylate reductase: proC.
L-Proline <=> (S)-1-Pyrroline-5-carboxylate. L-Proline + Quinone <=> (S)-1-Pyrroline-5-carboxylate + Hydroquinone (R01253, EC 1.5.5.2). Catalysed by proline dehydrogenase: MUN79_12000.
CDP-diacylglycerol <=> Phosphatidylserine. CDP-diacylglycerol + L-Serine <=> CMP + Phosphatidylserine (R01800, EC 2.7.8.8). Catalysed by CDP-diacylglycerol---serine O-phosphatidyltransferase: MUN79_08355.
Phosphatidylserine <=> Phosphatidylethanolamine. Phosphatidylserine <=> Phosphatidylethanolamine + CO2 (R02055, EC 4.1.1.65). Catalysed by phosphatidylserine decarboxylase: MUN79_05905.
Phosphatidate <=> 1-Acyl-sn-glycerol 3-phosphate. Phosphatidate + CoA <=> 1-Acyl-sn-glycerol 3-phosphate + Acyl-CoA (R02241, EC 2.3.1.51). Catalysed by 1-acyl-sn-glycerol-3-phosphate acyltransferase: MUN79_04850, MUN79_26465.
ADP <=> ATP. ATP + NDP <=> ADP + Nucleoside triphosphate (R00331, EC 2.7.4.6). Catalysed by nucleoside-diphosphate kinase: MUN79_08645.
L-Ornithine <=> L-Glutamate 5-semialdehyde. L-Ornithine + 2-Oxoglutarate <=> L-Glutamate 5-semialdehyde + L-Glutamate (R00667, EC 2.6.1.13). Catalysed by ornithine--oxo-acid transaminase: rocD (MUN79_03220).
N-Acetyl-L-glutamate 5-semialdehyde <=> N-Acetyl-L-glutamate 5-phosphate. N-Acetyl-L-glutamate 5-semialdehyde + Orthophosphate + NADP+ <=> N-Acetyl-L-glutamate 5-phosphate + NADPH + H+ (R03443, EC 1.2.1.38). Catalysed by N-acetyl-gamma-glutamyl-phosphate reductase: argC (MUN79_09915).
S-Adenosylmethioninamine + Putrescine <=> Spermidine. S-Adenosylmethioninamine + Putrescine <=> 5'-Methylthioadenosine + Spermidine (R01920, EC 2.5.1.16). Catalysed by spermidine synthase: MUN79_13055.
sn-Glycerol 3-phosphate <=> Glycerone phosphate. sn-Glycerol 3-phosphate + FAD <=> Glycerone phosphate + FADH2 (R00848, EC 1.1.5.3). Catalysed by glycerol-3-phosphate dehydrogenase: MUN79_11565.
D-Fructose 1,6-bisphosphate <=> Glycerone phosphate + D-Glyceraldehyde 3-phosphate (R01068, EC 4.1.2.13). Catalysed by fructose-bisphosphate aldolase, class II: fbaA (MUN79_27480).
D-Glyceraldehyde 3-phosphate <=> Glycerone phosphate (R01015, EC 5.3.1.1). Catalysed by triosephosphate isomerase (TIM): tpiA (MUN79_08010).
D-Glyceraldehyde 3-phosphate <=> 3-Phospho-D-glyceroyl phosphate. D-Glyceraldehyde 3-phosphate + Orthophosphate + NAD+ <=> 3-Phospho-D-glyceroyl phosphate + NADH + H+ (R01061, EC 1.2.1.12). Catalysed by glyceraldehyde 3-phosphate dehydrogenase (phosphorylating): gap (MUN79_21850).
D-Glyceraldehyde 3-phosphate + D-Fructose 6-phosphate <=> D-Erythrose 4-phosphate + D-Xylulose 5-phosphate. D-Fructose 6-phosphate + D-Glyceraldehyde 3-phosphate <=> D-Erythrose 4-phosphate + D-Xylulose 5-phosphate (R01067, EC 2.2.1.1). Catalysed by transketolase: MUN79_22540, MUN79_22555.
D-Glyceraldehyde 3-phosphate + Sedoheptulose 7-phosphate <=> D-Xylulose 5-phosphate + D-Ribose 5-phosphate. Sedoheptulose 7-phosphate + D-Glyceraldehyde 3-phosphate <=> D-Ribose 5-phosphate + D-Xylulose 5-phosphate (R01641, EC 2.2.1.1). Catalysed by transketolase: MUN79_22540, MUN79_22555.
D-Ribose 5-phosphate <=> D-Ribulose 5-phosphate (R01056, EC 5.3.1.6). Catalysed by ribose 5-phosphate isomerase A: rpiA (MUN79_22035); ribose 5-phosphate isomerase B: rpiB (MUN79_05020).
D-Glyceraldehyde 3-phosphate + Sedoheptulose 7-phosphate <=> D-Erythrose 4-phosphate + D-Fructose 6-phosphate. Sedoheptulose 7-phosphate + D-Glyceraldehyde 3-phosphate <=> D-Erythrose 4-phosphate + D-Fructose 6-phosphate (R08575, EC 2.2.1.2). Catalysed by transaldolase: fsa (MUN79_16535); transaldolase / glucose-6-phosphate isomerase: MUN79_09815.
D-Fructose 6-phosphate <=> D-Fructose 1,6-bisphosphate. D-Fructose 1,6-bisphosphate + H2O <=> D-Fructose 6-phosphate + Orthophosphate (R00762, EC 3.1.3.11). Catalysed by fructose-1,6-bisphosphatase I: fbp (MUN79_18060).
2-Oxoadipate <=> Glutaryl-CoA. 2-Oxoadipate + CoA + NAD+ <=> Glutaryl-CoA + CO2 + NADH + H+ (R01933, EC 1.2.1.-). Catalysed by dihydrolipoyl dehydrogenase: lpdA; 2-oxoglutarate dehydrogenase E2 component (dihydrolipoamide succinyltransferase): MUN79_18310.
Glutaryl-CoA <=> Crotonoyl-CoA. Glutaryl-CoA + Electron-transferring flavoprotein <=> Crotonoyl-CoA + Reduced electron-transferring flavoprotein + CO2 (R02488, EC 1.3.8.6). Catalysed by glutaryl-CoA dehydrogenase: MUN79_28185.
Indole <=> L-Tryptophan. L-Serine + Indole <=> L-Tryptophan + H2O (R00674, EC 4.2.1.20). Catalysed by tryptophan synthase alpha chain: trpA; tryptophan synthase beta chain: trpB.
S-Adenosyl-L-methionine <=> S-Adenosylmethioninamine. S-Adenosyl-L-methionine + H+ <=> S-Adenosylmethioninamine + CO2 (R00178, EC 4.1.1.50). Catalysed by S-adenosylmethionine decarboxylase: MUN79_13075.
L-Arginine <=> Agmatine. L-Arginine <=> Agmatine + CO2 (R00566, EC 4.1.1.19). Catalysed by arginine decarboxylase: MUN79_25205.
Agmatine <=> Putrescine. Agmatine + H2O <=> Putrescine + Urea (R01157, EC 3.5.3.11). Catalysed by agmatinase: MUN79_17385.
Prephenate <=> 3-(4-Hydroxyphenyl)pyruvate. Prephenate + NAD+ <=> 3-(4-Hydroxyphenyl)pyruvate + CO2 + NADH + H+ (R01728, EC 1.3.1.12). Catalysed by prephenate dehydrogenase: MUN79_04400.
Isocitrate <=> 2-Oxoglutarate. Isocitrate + NAD+ <=> 2-Oxoglutarate + CO2 + NADH + H+ (R00709, EC 1.1.1.41). Catalysed by isocitrate dehydrogenase (NAD+): MUN79_05655.
Isocitrate <=> Oxalosuccinate. Isocitrate + NADP+ <=> Oxalosuccinate + NADPH + H+ (R01899, EC 1.1.1.42). Catalysed by isocitrate dehydrogenase: icd (MUN79_09510).
Oxalosuccinate <=> 2-Oxoglutarate. Oxalosuccinate <=> 2-Oxoglutarate + CO2 (R00268, EC 1.1.1.42). Catalysed by isocitrate dehydrogenase: icd.
alpha-D-Glucose 6-phosphate <=> beta-D-Glucose 6-phosphate (R02739, EC 5.3.1.9). Catalysed by transaldolase / glucose-6-phosphate isomerase: MUN79_09815.
D-Glucono-1,5-lactone 6-phosphate <=> 6-Phospho-D-gluconate. D-Glucono-1,5-lactone 6-phosphate + H2O <=> 6-Phospho-D-gluconate (R02035, EC 3.1.1.31). Catalysed by 6-phosphogluconolactonase: pgl (MUN79_22030).
alpha-D-Glucose 6-phosphate <=> beta-D-Fructose 6-phosphate (R02740, EC 5.3.1.9). Catalysed by transaldolase / glucose-6-phosphate isomerase: MUN79_09815.
alpha-D-Glucose 6-phosphate <=> D-Fructose 6-phosphate (R13199, EC 5.3.1.9). Catalysed by transaldolase / glucose-6-phosphate isomerase: MUN79_09815.
D-Glucono-1,5-lactone <=> D-Gluconic acid. D-Glucono-1,5-lactone + H2O <=> D-Gluconic acid (R01519, EC 3.1.1.17). Catalysed by gluconolactonase: MUN79_06450.
D-Gluconic acid <=> 6-Phospho-D-gluconate. ATP + D-Gluconic acid <=> ADP + 6-Phospho-D-gluconate (R01737, EC 2.7.1.12). Catalysed by gluconokinase: MUN79_08910.
D-Glucose <=> D-Glucono-1,5-lactone. D-Glucose + Ubiquinone <=> D-Glucono-1,5-lactone + Ubiquinol (R06620, EC 1.1.5.2). Catalysed by quinoprotein glucose dehydrogenase: MUN79_24955.
D-Glucose 6-phosphate <=> D-Fructose 6-phosphate (R00771, EC 5.3.1.9). Catalysed by transaldolase / glucose-6-phosphate isomerase: MUN79_09815.
1D-myo-Inositol 3-phosphate <=> myo-Inositol. 1D-myo-Inositol 3-phosphate + H2O <=> myo-Inositol + Orthophosphate (R01187, EC 3.1.3.25). Catalysed by myo-inositol-1(or 4)-monophosphatase: MUN79_04935, MUN79_16765.
Starch <=> D-Glucose 1-phosphate. Starch + Orthophosphate <=> Amylose + D-Glucose 1-phosphate (R02111, EC 2.4.1.1). Catalysed by glycogen phosphorylase: glgP (MUN79_05140); 4-alpha-glucanotransferase: MUN79_03875; pullulanase: pulA (MUN79_03570).
Starch <=> Maltose + Dextrin. Starch <=> Dextrin + Maltose (R02112, EC 3.2.1.1, 3.2.1.133). Catalysed by alpha-amylase: MUN79_00160, MUN79_17465, MUN79_23210; cyclomaltodextrinase / maltogenic alpha-amylase / neopullulanase: MUN79_23530.
Maltodextrin <=> Maltose. Maltodextrin + H2O <=> Maltose (R11262, EC 3.2.1.1, 3.2.1.133). Catalysed by alpha-amylase: MUN79_00160, MUN79_17465, MUN79_23210; cyclomaltodextrinase / maltogenic alpha-amylase / neopullulanase: MUN79_23530.
Spirilloxanthin <=> 2-Ketospirilloxanthin. Spirilloxanthin + 2 Oxygen + 4 Reduced ferredoxin + 4 H+ <=> 2-Ketospirilloxanthin + 3 H2O + 4 Oxidized ferredoxin (R07525, EC 1.14.15.9). Catalysed by spheroidene monooxygenase: MUN79_20765.
2-Ketospirilloxanthin <=> 2,2'-Diketospirilloxanthin. 2-Ketospirilloxanthin + 2 Oxygen + 4 Reduced ferredoxin + 4 H+ <=> 2,2'-Diketospirilloxanthin + 3 H2O + 4 Oxidized ferredoxin (R07526, EC 1.14.15.9). Catalysed by spheroidene monooxygenase: MUN79_20765.
L-Homoserine <=> O-Succinyl-L-homoserine. Succinyl-CoA + L-Homoserine <=> CoA + O-Succinyl-L-homoserine (R01777, EC 2.3.1.46). Catalysed by homoserine O-acetyltransferase/O-succinyltransferase: metX (MUN79_01035).
O-Succinyl-L-homoserine <=> Succinate + L-Cystathionine. O-Succinyl-L-homoserine + L-Cysteine <=> L-Cystathionine + Succinate (R03260, EC 2.5.1.48). Catalysed by cystathionine gamma-synthase: MUN79_10890.
Succinate <=> Succinyl-CoA. ATP + Succinate + CoA <=> ADP + Orthophosphate + Succinyl-CoA (R00405, EC 6.2.1.5). Catalysed by succinyl-CoA synthetase alpha subunit: sucD (MUN79_10195).
Succinate <=> Fumarate. Quinone + Succinate <=> Hydroquinone + Fumarate (R02164, EC 1.3.5.1). Catalysed by succinate dehydrogenase iron-sulfur subunit: MUN79_13405; succinate dehydrogenase cytochrome b subunit: MUN79_13415.
L-Threonine <=> Glycine. L-Threonine <=> Glycine + Acetaldehyde (R00751, EC 4.1.2.48). Catalysed by threonine aldolase: MUN79_24460.
(3R,2'S)-Myxol 2'-alpha-L-fucoside <=> (3S,2'S)-4-Ketomyxol 2'-alpha-L-fucoside. (3R,2'S)-Myxol 2'-alpha-L-fucoside + 2 Reduced acceptor + 2 Oxygen <=> (3S,2'S)-4-Ketomyxol 2'-alpha-L-fucoside + 2 Acceptor + 3 H2O (R07557, EC 1.14.99.64). Catalysed by beta-carotene/zeaxanthin 4-ketolase: MUN79_13255.
Links Echinenone and 3'-Hydroxyechinenone. Echinenone + 2 Reduced ferredoxin + H+ + Oxygen <=> 3'-Hydroxyechinenone + 2 Oxidized ferredoxin + H2O (R07561, EC 1.14.15.24). Catalysed by beta-carotene 3-hydroxylase: MUN79_13205.
Links 3'-Hydroxyechinenone and Phoenicoxanthin. 3'-Hydroxyechinenone + 2 Reduced acceptor + 2 Oxygen <=> Phoenicoxanthin + 2 Acceptor + 3 H2O (R07566, EC 1.14.99.64). Catalysed by beta-carotene/zeaxanthin 4-ketolase: MUN79_13255.
Links 3'-Hydroxyechinenone and Adonixanthin. 3'-Hydroxyechinenone + 2 Reduced ferredoxin + H+ + Oxygen <=> Adonixanthin + 2 Oxidized ferredoxin + H2O (R07569, EC 1.14.15.24). Catalysed by beta-carotene 3-hydroxylase: MUN79_13205.
Adonixanthin <=> Astaxanthin. Adonixanthin + 2 Reduced acceptor + 2 Oxygen <=> Astaxanthin + 2 Acceptor + 3 H2O (R07573, EC 1.14.99.64). Catalysed by beta-carotene/zeaxanthin 4-ketolase: MUN79_13255.
Echinenone <=> 3-Hydroxyechinenone. Echinenone + 2 Reduced ferredoxin + H+ + Oxygen <=> 3-Hydroxyechinenone + 2 Oxidized ferredoxin + H2O (R07562, EC 1.14.15.24). Catalysed by beta-carotene 3-hydroxylase: MUN79_13205.
3-Hydroxyechinenone <=> Phoenicoxanthin. 3-Hydroxyechinenone + 2 Reduced acceptor + 2 Oxygen <=> Phoenicoxanthin + 2 Acceptor + 3 H2O (R07567, EC 1.14.99.63). Catalysed by beta-carotene/zeaxanthin 4-ketolase: MUN79_13255.
3-Hydroxyechinenone <=> Adonixanthin. 3-Hydroxyechinenone + 2 Reduced ferredoxin + H+ + Oxygen <=> Adonixanthin + 2 Oxidized ferredoxin + H2O (R07570, EC 1.14.15.24). Catalysed by beta-carotene 3-hydroxylase: MUN79_13205.
Zeaxanthin <=> Adonixanthin. Zeaxanthin + 2 Reduced acceptor + 2 Oxygen <=> Adonixanthin + 2 Acceptor + 3 H2O (R07571, EC 1.14.99.64). Catalysed by beta-carotene/zeaxanthin 4-ketolase: MUN79_13255.
Links beta-Cryptoxanthin and 3'-Hydroxyechinenone. beta-Cryptoxanthin + 2 Reduced acceptor + 2 Oxygen <=> 3'-Hydroxyechinenone + 2 Acceptor + 3 H2O (R07564, EC 1.14.99.63). Catalysed by beta-carotene/zeaxanthin 4-ketolase: MUN79_13255.
beta-Cryptoxanthin <=> 3-Hydroxyechinenone. beta-Cryptoxanthin + 2 Reduced acceptor + 2 Oxygen <=> 3-Hydroxyechinenone + 2 Acceptor + 3 H2O (R07565, EC 1.14.99.64). Catalysed by beta-carotene/zeaxanthin 4-ketolase: MUN79_13255.
Fe-coproporphyrin III <=> Coproporphyrin III. Fe-coproporphyrin III + 2 H+ <=> Coproporphyrin III + Fe2+ (R11329, EC 4.99.1.9). Catalysed by protoporphyrin/coproporphyrin ferrochelatase: hemH.
Aminofructose 6-phosphate <=> Iminoerythrose 4-phosphate. Aminofructose 6-phosphate + D-Ribose 5-phosphate <=> Iminoerythrose 4-phosphate + Sedoheptulose 7-phosphate (R06590, EC 2.2.1.1). Catalysed by transketolase: MUN79_22540, MUN79_22555.
AMP <=> ADP. ATP + AMP <=> 2 ADP (R00127, EC 2.7.4.3). Catalysed by adenylate kinase: MUN79_11495.
IMP <=> 1-(5'-Phosphoribosyl)-5-formamido-4-imidazolecarboxamide. IMP + H2O <=> 1-(5'-Phosphoribosyl)-5-formamido-4-imidazolecarboxamide (R01127, EC 3.5.4.10). Catalysed by phosphoribosylaminoimidazolecarboxamide formyltransferase / IMP cyclohydrolase: purH (MUN79_08505).
Xanthosine 5'-phosphate <=> Xanthine. Xanthosine 5'-phosphate + Diphosphate <=> Xanthine + 5-Phospho-alpha-D-ribose 1-diphosphate (R02142, EC 2.4.2.8). Catalysed by hypoxanthine phosphoribosyltransferase: hpt (MUN79_11490).
Xanthosine 5'-phosphate <=> Xanthosine. Xanthosine 5'-phosphate + H2O <=> Xanthosine + Orthophosphate (R02719, EC 3.1.3.5). Catalysed by 5'/3'-nucleotidase: surE (MUN79_18685).
L-Asparagine <=> L-Aspartate. ATP + L-Aspartate + Ammonia <=> AMP + Diphosphate + L-Asparagine (R00483, EC 6.3.1.1). Catalysed by aspartate--ammonia ligase: asnA (MUN79_23395).
L-Asparagine <=> L-Aspartate. L-Asparagine + H2O <=> L-Aspartate + Ammonia (R00485, EC 3.5.1.1). Catalysed by L-asparaginase: MUN79_15470; L-asparaginase / beta-aspartyl-peptidase: MUN79_19110, MUN79_21265.
Sulfate <=> Adenylyl sulfate. ATP + Sulfate <=> Diphosphate + Adenylyl sulfate (R00529, EC 2.7.7.4). Catalysed by sulfate adenylyltransferase subunit 1: MUN79_10540; sulfate adenylyltransferase subunit 2: cysD (MUN79_10545).
N-Acetylornithine <=> L-Ornithine. N-Acetylornithine + H2O <=> Acetate + L-Ornithine (R00669, EC 3.5.1.16). Catalysed by acetylornithine deacetylase: MUN79_09895.
5-Phosphoribosylamine <=> 5-Phospho-alpha-D-ribose 1-diphosphate. 5-Phosphoribosylamine + Diphosphate + L-Glutamate <=> L-Glutamine + 5-Phospho-alpha-D-ribose 1-diphosphate + H2O (R01072, EC 2.4.2.14). Catalysed by amidophosphoribosyltransferase: purF (MUN79_02005).
L-Leucine <=> 4-Methyl-2-oxopentanoate. L-Leucine + 2-Oxoglutarate <=> 4-Methyl-2-oxopentanoate + L-Glutamate (R01090, EC 2.6.1.42). Catalysed by branched-chain amino acid aminotransferase: MUN79_27570.
Butanoyl-CoA <=> Crotonoyl-CoA. Butanoyl-CoA + FAD <=> FADH2 + Crotonoyl-CoA (R01175, EC 1.3.8.1). Catalysed by butyryl-CoA dehydrogenase: MUN79_00820.
N-Acetylornithine <=> N-Acetyl-L-glutamate 5-semialdehyde. N-Acetylornithine + 2-Oxoglutarate <=> N-Acetyl-L-glutamate 5-semialdehyde + L-Glutamate (R02283, EC 2.6.1.11). Catalysed by acetylornithine/N-succinyldiaminopimelate aminotransferase: MUN79_22640.
Prunasin <=> Mandelonitrile. Prunasin + H2O <=> Mandelonitrile + D-Glucose (R02558, EC 3.2.1.21). Catalysed by beta-glucosidase: MUN79_03960, MUN79_09680, bglX, MUN79_09800.
Long-chain acyl-CoA <=> Long-chain alcohol. Long-chain acyl-CoA + 2 NADPH + 2 H+ <=> Long-chain alcohol + 2 NADP+ + CoA (R10104, EC 1.2.1.84). Catalysed by alcohol-forming fatty acyl-CoA reductase: MUN79_03380.
Prunasin <=> Amygdalin. Prunasin + D-Glucose <=> Amygdalin + H2O (R02985, EC 3.2.1.21). Catalysed by beta-glucosidase: MUN79_03960, MUN79_09680, bglX, MUN79_09800.
(S)-3-Hydroxybutanoyl-CoA <=> Crotonoyl-CoA. (S)-3-Hydroxybutanoyl-CoA <=> Crotonoyl-CoA + H2O (R03026, EC 4.2.1.150). Catalysed by short-chain-enoyl-CoA hydratase: MUN79_01150.
(S)-2-Methylbutanoyl-CoA <=> 2-Methylbut-2-enoyl-CoA. (S)-2-Methylbutanoyl-CoA + Acceptor <=> 2-Methylbut-2-enoyl-CoA + Reduced acceptor (R03172, EC 1.3.8.1). Catalysed by butyryl-CoA dehydrogenase: MUN79_00820.
5-Phosphoribosylamine <=> 5'-Phosphoribosylglycinamide. ATP + 5-Phosphoribosylamine + Glycine <=> ADP + Orthophosphate + 5'-Phosphoribosylglycinamide (R04144, EC 6.3.4.13). Catalysed by phosphoribosylamine---glycine ligase: purD (MUN79_02015).
5'-Phosphoribosylglycinamide <=> 5'-Phosphoribosyl-N-formylglycinamide. 10-Formyltetrahydrofolate + 5'-Phosphoribosylglycinamide <=> Tetrahydrofolate + 5'-Phosphoribosyl-N-formylglycinamide (R04325, EC 2.1.2.2). Catalysed by phosphoribosylglycinamide formyltransferase 1: purN (MUN79_02010).
5'-Phosphoribosyl-N-formylglycinamide <=> 2-(Formamido)-N1-(5'-phosphoribosyl)acetamidine. ATP + 5'-Phosphoribosyl-N-formylglycinamide + L-Glutamine + H2O <=> ADP + Orthophosphate + 2-(Formamido)-N1-(5'-phosphoribosyl)acetamidine + L-Glutamate (R04463, EC 6.3.5.3). Catalysed by phosphoribosylformylglycinamidine synthase subunit PurQ / glutaminase: MUN79_02035; phosphoribosylformylglycinamidine synthase subunit PurSL: MUN79_02040.
2-(Formamido)-N1-(5'-phosphoribosyl)acetamidine <=> Aminoimidazole ribotide. ATP + 2-(Formamido)-N1-(5'-phosphoribosyl)acetamidine <=> ADP + Orthophosphate + Aminoimidazole ribotide (R04208, EC 6.3.3.1). Catalysed by phosphoribosylformylglycinamidine cyclo-ligase: MUN79_01995.
Aminoimidazole ribotide <=> 5-Carboxyamino-1-(5-phospho-D-ribosyl)imidazole. ATP + Aminoimidazole ribotide + HCO3- <=> ADP + Orthophosphate + 5-Carboxyamino-1-(5-phospho-D-ribosyl)imidazole (R07404, EC 6.3.4.18). Catalysed by 5-(carboxyamino)imidazole ribonucleotide synthase: MUN79_08130.
5-Carboxyamino-1-(5-phospho-D-ribosyl)imidazole <=> 1-(5-Phospho-D-ribosyl)-5-amino-4-imidazolecarboxylate (R07405, EC 5.4.99.18). Catalysed by 5-(carboxyamino)imidazole ribonucleotide mutase: purE (MUN79_08135), purE (MUN79_12785).
1-(5-Phospho-D-ribosyl)-5-amino-4-imidazolecarboxylate <=> 1-(5'-Phosphoribosyl)-5-amino-4-(N-succinocarboxamide)-imidazole. ATP + 1-(5-Phospho-D-ribosyl)-5-amino-4-imidazolecarboxylate + L-Aspartate <=> ADP + Orthophosphate + 1-(5'-Phosphoribosyl)-5-amino-4-(N-succinocarboxamide)-imidazole (R04591, EC 6.3.2.6). Catalysed by phosphoribosylaminoimidazole-succinocarboxamide synthase: MUN79_02030.
1-(5'-Phosphoribosyl)-5-amino-4-(N-succinocarboxamide)-imidazole <=> 1-(5'-Phosphoribosyl)-5-amino-4-imidazolecarboxamide. 1-(5'-Phosphoribosyl)-5-amino-4-(N-succinocarboxamide)-imidazole <=> Fumarate + 1-(5'-Phosphoribosyl)-5-amino-4-imidazolecarboxamide (R04559, EC 4.3.2.2). Catalysed by adenylosuccinate lyase: purB (MUN79_25245).
1-(5'-Phosphoribosyl)-5-amino-4-imidazolecarboxamide <=> 1-(5'-Phosphoribosyl)-5-formamido-4-imidazolecarboxamide. 10-Formyltetrahydrofolate + 1-(5'-Phosphoribosyl)-5-amino-4-imidazolecarboxamide <=> Tetrahydrofolate + 1-(5'-Phosphoribosyl)-5-formamido-4-imidazolecarboxamide (R04560, EC 2.1.2.3). Catalysed by phosphoribosylaminoimidazolecarboxamide formyltransferase / IMP cyclohydrolase: purH.
UDP-glucose <=> D-Glucose 1-phosphate. UTP + D-Glucose 1-phosphate <=> Diphosphate + UDP-glucose (R00289, EC 2.7.7.9). Catalysed by UTP--glucose-1-phosphate uridylyltransferase: MUN79_09875.
D-Fructose <=> D-Fructose 6-phosphate. ATP + D-Fructose <=> ADP + D-Fructose 6-phosphate (R00760, EC 2.7.1.4). Catalysed by fructokinase: MUN79_22890.
Sucrose <=> D-Fructose. Sucrose + H2O <=> D-Fructose + D-Glucose (R00801, EC 3.2.1.20). Catalysed by alpha-glucosidase: MUN79_25605.
UDP-glucose <=> alpha,alpha'-Trehalose 6-phosphate. UDP-glucose + alpha-D-Glucose 6-phosphate <=> UDP + alpha,alpha'-Trehalose 6-phosphate (R02737, EC 2.4.1.15). Catalysed by trehalose 6-phosphate synthase/phosphatase: MUN79_22015.
alpha,alpha'-Trehalose 6-phosphate <=> alpha,alpha-Trehalose. alpha,alpha'-Trehalose 6-phosphate + H2O <=> alpha,alpha-Trehalose + Orthophosphate (R02778, EC 3.1.3.12). Catalysed by trehalose 6-phosphate synthase/phosphatase: MUN79_22015.
(S)-3-Methyl-2-oxopentanoic acid + Enzyme N6-(lipoyl)lysine <=> [Dihydrolipoyllysine-residue (2-methylpropanoyl)transferase] S-(2-methylbutanoyl)dihydrolipoyllysine + CO2 (R04225, EC 1.2.4.4). Catalysed by 2-oxoisovalerate dehydrogenase E1 component subunit alpha: MUN79_20455; 2-oxoisovalerate dehydrogenase E1 component subunit beta: MUN79_20450; 2-oxoisovalerate dehydrogenase E1 component: MUN79_02670.
Enzyme N6-(dihydrolipoyl)lysine + NAD+ <=> Enzyme N6-(lipoyl)lysine + NADH + H+ (R07618, EC 1.8.1.4). Catalysed by dihydrolipoyl dehydrogenase: lpdA.

Name of this pathway: Biosynthesis of secondary metabolites - Hymenobacter cellulosilyticus
KEGG pathway hcu01110

[Modules complete in this genome]
Threonine biosynthesis, aspartate => homoserine => threonine (M00018)
Leucine biosynthesis, 2-oxoisovalerate => 2-oxoisocaproate (M00432)
Astaxanthin biosynthesis, beta-carotene => astaxanthin (M01044)

[Related pathways]
Glycolysis / Gluconeogenesis; Citrate cycle (TCA cycle); Pentose phosphate pathway; Ascorbate and aldarate metabolism; Mycolic acid biosynthesis; Ubiquinone and other terpenoid-quinone biosynthesis; Arginine biosynthesis; Purine metabolism; Alanine, aspartate and glutamate metabolism; Glycine, serine and threonine metabolism; Monobactam biosynthesis; Cysteine and methionine metabolism; Valine, leucine and isoleucine degradation; Valine, leucine and isoleucine biosynthesis; Lysine biosynthesis; Histidine metabolism; Tryptophan metabolism; Phenylalanine, tyrosine and tryptophan biosynthesis; Novobiocin biosynthesis; Phenazine biosynthesis; Cyanoamino acid metabolism; Starch and sucrose metabolism; Streptomycin biosynthesis; Polyketide sugar unit biosynthesis; Acarbose and validamycin biosynthesis; Glycerophospholipid metabolism; Glyoxylate and dicarboxylate metabolism; Butanoate metabolism; Riboflavin metabolism; Pantothenate and CoA biosynthesis; Porphyrin metabolism; Terpenoid backbone biosynthesis; Carotenoid biosynthesis
